1496.5622.PATRIC.KEGGprot.bhi (csbl/cdifficile_diet_interactions): Galactose metabolism
Organism: an organism or community that the file does not name
13 reactions and 37 genes.
The model file names no subsystems; reactions are grouped by the subsystem or pathway that their identifiers have in BiGG, VMH, KEGG or MetaCyc, so a group may be only a fragment of its pathway.
Gene identifiers with a prefix, such as cdc:CD196_0043, appear to be sequence matches in KEGG and can belong to other species.

1. Protein-N(pai)-phosphohistidine:sugar N(pai)-phosphotransferase (rxn06934_c), EC 2.7.1.69
   Dulcose + Protein N-pros-phosphohistidine ⇌ Galactitol 1-phosphate + Protein histidine  (cytosol)
   Genes: cdc:CD196_0043 or cdc:CD196_2136 or toc:Toce_1446 or cdf:CD630_00410 or cdf:CD630_22800 or cdf:CD630_23270 or cdf:CD630_10830 or cdc:CD196_2168 or cdf:CD630_23260 or cdf:CD630_22820 or cdf:CD630_00430

2. Protein-N(pai)-phosphohistidine:sugar N(pai)-phosphotransferase (rxn15459_c), EC 2.7.1.69
   beta-Lactose + Protein N-pros-phosphohistidine ⇌ Lactose-6-phosphate + Protein histidine  (cytosol)
   Genes: cia:BEN51_10670 or san:gbs1330 or lalw:BTM29_01690 or sri:SELR_04240 or sll:SLITO_v1c06890 or cbv:U729_2187 or lalw:BTM29_10595 or sagq:EP23_06705 or roc:HF520_11835 or str:Sterm_3457 or erm:EYR00_14535 or str:Sterm_3458 or csb:CLSA_c41100

3. Protein-N(pai)-phosphohistidine:N-Acetyl-D-galactosamine N(pai)-phosphotransferase (rxn15728_c), EC 2.7.1.69
   N-Acetyl-beta-D-galactosamine + Protein N-pros-phosphohistidine ⇌ N-Acetyl-D-galactosamine 6-phosphate + Protein histidine  (cytosol)
   Genes: stea:C0679_02715 or arf:AR1Y2_0555

4. Sucrose Alpha-Glucohydrolase (rxn33488_c), EC 3.2.1.10, 3.2.1.20, 3.2.1.26
   Sucrose + H2O ⇌ D-Fructose + ALPHA-D-GLUCOSE  (cytosol)
   Genes: bif:N288_07385 or cdc:CD196_1725

5. Stachyose Fructohydrolase (rxn33560_c), EC 3.2.1.26
   Stachyose + H2O ⇌ Manninotriose + D-Fructose  (cytosol)
   Genes: cdc:CD196_1725

6. Raffinose Fructohydrolase (rxn31954_c), EC 3.2.1.26
   Melitose + H2O ⇌ Melibiose + D-Fructose  (cytosol)
   Genes: cdc:CD196_1725

7. CTP:D-Tagatose 6-phosphate 1-phosphotransferase (rxn32803_c), EC 2.7.1.11
   D-Tagatose 6-phosphate + CTP ⇌ CDP + D-Tagatose 1,6-biphosphate + H+  (cytosol)
   Genes: cdf:CD630_33950 or pdc:CDIF630_03359

8. ITP:D-Tagatose 6-phosphate 1-phosphotransferase (rxn32571_c), EC 2.7.1.11
   ITP + D-Tagatose 6-phosphate ⇌ IDP + H+ + D-Tagatose 1,6-biphosphate  (cytosol)
   Genes: cdf:CD630_33950 or pdc:CDIF630_03359

9. UTP:D-Tagatose 6-phosphate 1-phosphotransferase (rxn32492_c), EC 2.7.1.11
   UTP + D-Tagatose 6-phosphate ⇌ UDP + H+ + D-Tagatose 1,6-biphosphate  (cytosol)
   Genes: cdf:CD630_33950 or pdc:CDIF630_03359

10. ATP:D-tagatose-6-phosphate 1-phosphotransferase (rxn33087_c), EC 2.7.1.11, 2.7.1.144, 2.7.1.56
   ATP + D-Tagatose 6-phosphate ⇌ ADP + H+ + D-Tagatose 1,6-biphosphate  (cytosol)
   Genes: cdf:CD630_33950 or cdf:CD630_34510 or cdf:CD630_31100 or pdc:CDIF630_03359

11. D-Tagatose 1,6-Bisphosphate D-Glyceraldehyde-3-Phosphate-Lyase (Glycerone-Phosphate-Forming) (rxn00787_c), EC 4.1.2.40
   D-Tagatose 1,6-biphosphate ⇌ Glycerone-phosphate + Glyceraldehyde3-phosphate  (cytosol)
   Genes: cdc:CD196_3224 or cdf:CD630_30740 or lgo:JCM16774_0618

12. UDPglucose:alpha-D-galactose-1-phosphate uridylyltransferase (rxn00701_c), EC 2.7.7.12
   D-Galactose 1-phosphate + UDP-glucose ⇌ UDP-galactose + Glucose-1-phosphate  (cytosol)
   Genes: cdc:CD196_1203

13. 4-epimerase (rxn38829_c), EC 5.1.3.2
   UDP-glucose ⇌ UDP-galactose  (cytosol)
   Genes: cdf:CD630_27140